Path2Models BMID000000141285: Carbon fixation pathways in prokaryotes
Organism: Escherichia coli O9:H4 (strain HS)
28 reactions and 84 genes.
The model assigns no subsystems; reactions are grouped by the KEGG pathway of their KEGG reaction, so a group may be only a fragment of its pathway. Arrows are two-way because the pipeline did not curate directions.

1. Succinate:CoA ligase (ADP-forming), EC 6.2.1.4, 6.2.1.5
   ADP + phosphate + succinyl-CoA(5-) <-> CoA + succinate(2-) + ATP  (intracellular)
   Genes: EcHS_A0775 or EcHS_A0776

2. Succinate:(acceptor) oxidoreductase, EC 1.3.5.1, 1.3.99.1
   H(+) + succinate(2-) + FAD <-> H(+) + FADH2 + fumarate(2-)  (intracellular)
   Genes: EcHS_A0769 or EcHS_A0770 or EcHS_A0771 or EcHS_A0772 or EcHS_A4395 or EcHS_A4396 or EcHS_A4397 or EcHS_A4398

3. (S)-malate hydro-lyase (fumarate-forming), EC 4.2.1.2
   H2O + fumarate(2-) <-> (S)-malate  (intracellular)
   Genes: EcHS_A1686 or EcHS_A1687 or EcHS_A4363 or MetaCyc_GHHI_1676_MONOMER or MetaCyc_GHHI_1677_MONOMER or MetaCyc_GHHI_4355_MONOMER

4. (S)-malate:NAD+ oxidoreductase, EC 1.1.1.299, 1.1.1.37, 1.1.1.38
   H(+) + NADH(2-) + oxaloacetate <-> NAD(+) + (S)-malate  (intracellular)
   Genes: EcHS_A3425 or MetaCyc_GHHI_3421_MONOMER

5. succinyl-CoA:malate CoA-transferase, EC 2.8.3.-
   succinyl-CoA(5-) + (S)-malate <-> (S)-malyl-CoA + succinate(2-)  (intracellular)
   Genes: EcHS_A0775 or EcHS_A0776

6. (S)-3-Hydroxybutanoyl-CoA:NAD+ oxidoreductase, EC 1.1.1.157, 1.1.1.211, 1.1.1.35
   H(+) + NADH(2-) + acetoacetyl-CoA(4-) <-> (S)-3-hydroxybutanoyl-CoA(4-) + NAD(+)  (intracellular)
   Genes: EcHS_A2492 or EcHS_A4069 or EcHS_A1482

7. (S)-3-Hydroxybutanoyl-CoA hydro-lyase, EC 4.2.1.-, 4.2.1.116, 4.2.1.17, 4.2.1.55
   H2O + crotonoyl-CoA(4-) <-> (S)-3-hydroxybutanoyl-CoA(4-)  (intracellular)
   Genes: EcHS_A1480 or EcHS_A2492 or EcHS_A4069 or MetaCyc_GHHI_1467_MONOMER or MetaCyc_GHHI_1473_MONOMER or MetaCyc_GHHI_4444_MONOMER

8. 5-methyltetrahydrofolate:NAD+ oxidoreductase, EC 1.5.1.20
   H(+) + NADH(2-) + (6R)-5,10-methylenetetrahydrofolate <-> 5-methyltetrahydrofolate(2-) + NAD(+)  (intracellular)
   Genes: EcHS_A4175 or MetaCyc_GHHI_4167_MONOMER

9. isocitrate hydro-lyase (cis-aconitate-forming), EC 4.2.1.3
   H2O + cis-aconitate(3-) <-> isocitrate(3-)  (intracellular)
   Genes: EcHS_A0122 or EcHS_A0825 or EcHS_A1387

10. Isocitrate:NADP+ oxidoreductase (decarboxylating), EC 1.1.1.42
   CO(2) + 2-oxoglutarate + NADPH <-> NADP(+) + isocitrate(3-)  (intracellular)
   Genes: EcHS_A1256

11. 3-hydroxypropionate:NADP+ oxidoreductase, EC 1.1.1.-, 1.1.1.298
   H(+) + 3-oxopropanoate + NADPH <-> NADP(+) + 3-hydroxypropanoate  (intracellular)
   Genes: EcHS_A1629 or EcHS_A1123 or MetaCyc_GHHI_1116_MONOMER

12. 5,10-methylenetetrahydrofolate:NADP+ oxidoreductase, EC 1.5.1.5
   (6R)-5,10-methylenetetrahydrofolate + NADP(+) <-> (6R)-5,10-methenyltetrahydrofolate + NADPH  (intracellular)
   Genes: EcHS_A0603 or MetaCyc_GHHI_601_MONOMER

13. 5,10-Methenyltetrahydrofolate 5-hydrolase (decyclizing), EC 3.5.4.9, 6.3.4.3
   H2O + (6R)-5,10-methenyltetrahydrofolate <-> H(+) + 10-formyltetrahydrofolate(2-)  (intracellular)
   Genes: EcHS_A0603 or MetaCyc_GHHI_601_MONOMER

14. Formate:tetrahydrofolate ligase (ADP-forming), EC 3.5.4.9, 6.3.4.3
   ATP + formate + (6S)-5,6,7,8-tetrahydrofolate <-> 10-formyltetrahydrofolate(2-) + ADP + phosphate  (intracellular)
   Genes: EcHS_A1941 or EcHS_A2635 or EcHS_A4240

15. formate:NADP+ oxidoreductase, EC 1.2.1.2, 1.2.1.43
   formate + NADP(+) <-> CO(2) + NADPH  (intracellular)
   Genes: EcHS_A1557 or EcHS_A1558 or EcHS_A1559 or EcHS_A4120 or EcHS_A4121 or EcHS_A4122 or EcHS_A4324

16. phosphate:oxaloacetate carboxy-lyase (adding phosphate;phosphoenolpyruvate-forming), EC 4.1.1.31
   H(+) + oxaloacetate + phosphate <-> CO(2) + H2O + phosphoenolpyruvate  (intracellular)
   Genes: EcHS_A4190 or EcHS_A3600

17. pyruvate:ferredoxin 2-oxidoreductase (CoA-acetylating), EC 1.2.7.-, 1.2.7.1
   H(+) + CO(2) + reduced ferredoxin + acetyl-CoA(4-) <-> CoA + oxidized ferredoxin + pyruvate  (intracellular)
   Genes: EcHS_A0118 or EcHS_A0119 or EcHS_A0120 or EcHS_A0881 or EcHS_A1009 or EcHS_A3302 or EcHS_A4185 or EcHS_A1464

18. 2-oxoglutarate:ferredoxin oxidoreductase (decarboxylating), EC 1.2.7.3
   2 H(+) + CO(2) + 2 reduced ferredoxin + succinyl-CoA(5-) <-> CoA + 2 oxidized ferredoxin + 2-oxoglutarate  (intracellular)
   Genes: EcHS_A0120 or EcHS_A0773 or EcHS_A0774

19. ATP:pyruvate,water phosphotransferase, EC 2.7.9.2
   H2O + pyruvate + ATP <-> 2 H(+) + AMP + phosphoenolpyruvate + phosphate  (intracellular)
   Genes: EcHS_A1781 or EcHS_A1757 or EcHS_A1947 or MetaCyc_GHHI_1772_MONOMER

20. citrate hydro-lyase (cis-aconitate-forming), EC 4.2.1.3, 4.2.1.4
   H2O + cis-aconitate(3-) <-> citrate  (intracellular)
   Genes: EcHS_A0122 or EcHS_A0825 or EcHS_A1387 or MetaCyc_GHHI_121_MONOMER or MetaCyc_GHHI_1378_MONOMER

21. acetyl-CoA:oxaloacetate C-acetyltransferase [(pro-S)-carboxymethyl-forming, ADP-phosphorylating], EC 2.3.3.8, 4.1.3.6
   CoA + citrate + ATP <-> acetyl-CoA(4-) + oxaloacetate + ADP + phosphate  (intracellular)
   Genes: EcHS_A0768 or EcHS_A0666 or EcHS_A0667 or EcHS_A0668

22. Acetate:CoA ligase (AMP-forming), EC 6.2.1.1
   diphosphate(3-) + AMP + acetyl-CoA(4-) <-> CoA + acetate + ATP  (intracellular)
   Genes: EcHS_A4314 or MetaCyc_GHHI_4306_MONOMER

23. ATP:acetate phosphotransferase, EC 2.7.2.1, 2.7.2.15
   acetyl phosphate(2-) + ADP <-> acetate + ATP  (intracellular)
   Genes: EcHS_A2446 or MetaCyc_GHHI_2432_MONOMER

24. Acetyl-CoA:acetyl-CoA C-acetyltransferase, EC 2.3.1.16, 2.3.1.9
   CoA + acetoacetyl-CoA(4-) <-> 2 acetyl-CoA(4-)  (intracellular)
   Genes: EcHS_A2365 or EcHS_A2991

25. acetyl-CoA:phosphate acetyltransferase, EC 2.3.1.8
   CoA + acetyl phosphate(2-) <-> acetyl-CoA(4-) + phosphate  (intracellular)
   Genes: EcHS_A2447 or EcHS_A2587 or MetaCyc_GHHI_2433_MONOMER or MetaCyc_GHHI_2570_MONOMER or MetaCyc_GHHI_2674_MONOMER

26. Acetyl-CoA:carbon-dioxide ligase (ADP-forming), EC 6.4.1.2
   H(+) + malonyl-CoA(5-) + ADP + phosphate <-> acetyl-CoA(4-) + ATP + bicarbonate  (intracellular)
   Genes: EcHS_A0187 or EcHS_A2467 or EcHS_A3447 or EcHS_A3448

27. (R)-Methylmalonyl-CoA CoA-carbonylmutase, EC 5.4.99.2
   succinyl-CoA(5-) <-> (R)-methylmalonyl-CoA(5-)  (intracellular)
   Genes: EcHS_A3075

28. 3-Hydroxypropionyl-CoA hydro-lyase, EC 4.2.1.116, 4.2.1.17
   H2O + acryloyl-CoA(4-) <-> 3-hydroxypropanoyl-CoA(4-)  (intracellular)
   Genes: EcHS_A1480 or EcHS_A2492 or EcHS_A4069

Genes: EcHS_A4314, MetaCyc_GHHI_4306_MONOMER, EcHS_A0775, EcHS_A0776, EcHS_A1686, EcHS_A1687, EcHS_A4363, MetaCyc_GHHI_1676_MONOMER, MetaCyc_GHHI_1677_MONOMER, MetaCyc_GHHI_4355_MONOMER, EcHS_A0122, EcHS_A0825, EcHS_A1387, MetaCyc_GHHI_121_MONOMER, MetaCyc_GHHI_1378_MONOMER, EcHS_A3425, MetaCyc_GHHI_3421_MONOMER, EcHS_A2492, EcHS_A4069, EcHS_A1482, EcHS_A1480, MetaCyc_GHHI_1467_MONOMER, MetaCyc_GHHI_1473_MONOMER, MetaCyc_GHHI_4444_MONOMER, EcHS_A2365, EcHS_A2991, EcHS_A1629, EcHS_A1123, MetaCyc_GHHI_1116_MONOMER, EcHS_A3075, EcHS_A2447, EcHS_A2587, MetaCyc_GHHI_2433_MONOMER, MetaCyc_GHHI_2570_MONOMER, MetaCyc_GHHI_2674_MONOMER, EcHS_A2446, MetaCyc_GHHI_2432_MONOMER, EcHS_A1256, EcHS_A4190, EcHS_A3600, EcHS_A1781, EcHS_A1757, EcHS_A1947, MetaCyc_GHHI_1772_MONOMER, EcHS_A0187, EcHS_A2467, EcHS_A3447, EcHS_A3448, EcHS_A0769, EcHS_A0770, EcHS_A0771, EcHS_A0772, EcHS_A4395, EcHS_A4396, EcHS_A4397, EcHS_A4398, EcHS_A4175, MetaCyc_GHHI_4167_MONOMER, EcHS_A0603, MetaCyc_GHHI_601_MONOMER, EcHS_A1941, EcHS_A2635, EcHS_A4240, EcHS_A0118, EcHS_A0119, EcHS_A0120, EcHS_A0881, EcHS_A1009, EcHS_A3302, EcHS_A4185, EcHS_A1464, EcHS_A0768, EcHS_A0666, EcHS_A0667, EcHS_A0668, EcHS_A0773, EcHS_A0774, EcHS_A1557, EcHS_A1558, EcHS_A1559, EcHS_A4120, EcHS_A4121, EcHS_A4122, EcHS_A4324